251226_iABA974_updated_ETC (AzizBenA/iABA974_SoF1_GEM): Oxidative Phosphorylation
Organism: an organism or community that the file does not name
30 reactions and 40 genes.
The model file names no subsystems; reactions are grouped by the subsystem or pathway that their identifiers have in BiGG, VMH, KEGG or MetaCyc, so a group may be only a fragment of its pathway.

1. ATP synthase (four protons for one ATP) (periplasm), EC 3.6.3.14
   ADP [cytosol] + 4 H+ [periplasm] + Phosphate [cytosol] <-> ATP [cytosol] + H2O [cytosol] + 3 H+ [cytosol]
   Genes: AAFOLC_15465
   MetaNetX MNXR96136

2. Calcium transport via ABC system, EC 3.6.3.8
   ATP [cytosol] + Calcium [extracellular space] + H2O [cytosol] -> ADP [cytosol] + Calcium [cytosol] + H+ [cytosol] + Phosphate [cytosol]
   Genes: AAFOLC_10105
   Rhea 18105, 18106; MetaNetX MNXR96434

3. Cytochrome oxidase bd (ubiquinol-8: 2 protons)
   2 H+ [cytosol] + 0.5 O2 [cytosol] + Ubiquinol-8 [cytosol] -> H2O [cytosol] + 2 H+ [extracellular space] + Ubiquinone-8 [cytosol]
   Genes: AAFOLC_18260 and AAFOLC_18265
   MetaNetX MNXR97031

4. Cytochrome oxidase bd (ubiquinol-8: 2 protons) (periplasm)
   4 H+ [cytosol] + 0.5 O2 [cytosol] + Ubiquinol-8 [cytosol] -> H2O [cytosol] + 4 H+ [periplasm] + Ubiquinone-8 [cytosol]
   Genes: AAFOLC_18270
   MetaNetX MNXR97031

5. Cytochrome c oxidase bb3  05 protons1 electron    periplasm
   2 Ferrocytochrome c C42H53FeN8O6S2 [cytosol] + H+ [cytosol] + 0.5 O2 [cytosol] -> 2 Ferricytochrome c C42H52FeN8O6S2 [cytosol] + H2O [cytosol] + H+ [periplasm]
   Genes: AAFOLC_21240 and AAFOLC_21250 and AAFOLC_21255

6. Glycerol-3-phosphate dehydrogenase (ubiquinone-8)
   Glycerol 3-phosphate + Ubiquinone-8 -> Dihydroxyacetone phosphate + Ubiquinol-8  (cytosol)
   Genes: AAFOLC_08110
   Rhea 28751, 28752; MetaNetX MNXR99880

7. Glucose dehydrogenase (ubiquinone-8 as acceptor) (periplasm)
   D-Glucose [periplasm] + H2O [periplasm] + Ubiquinone-8 [cytosol] -> D-Gluconate [periplasm] + H+ [periplasm] + Ubiquinol-8 [cytosol]
   Genes: AAFOLC_09955
   MetaNetX MNXR100177

8. Hydrogenase (ubiquinone-8: 2 protons) (periplasm)
   Hydrogen [cytosol] + 2 H+ [cytosol] + Ubiquinone-8 [cytosol] -> 2 H+ [periplasm] + Ubiquinol-8 [cytosol]
   Genes: (AAFOLC_02505 and AAFOLC_02510) or (AAFOLC_02505 and AAFOLC_02515)
   Rhea 29059, 29060; MetaNetX MNXR100753

9. D-lactate dehydrogenase
   D-Lactate + Ubiquinone-8 -> Pyruvate + Ubiquinol-8  (cytosol)
   Genes: AAFOLC_20160 or (AAFOLC_04110 and AAFOLC_04115 and AAFOLC_04120)
   Rhea 29079, 29080; MetaNetX MNXR101039

10. L-Lactate dehydrogenase (ubiquinone), EC 1.1.2.3
   L-Lactate + Ubiquinone-8 -> Pyruvate + Ubiquinol-8  (cytosol)
   Genes: AAFOLC_07235 or (AAFOLC_04070 and AAFOLC_04075)
   MetaNetX MNXR101273

11. NADH dehydrogenase (ubiquinone-8 )
   Nicotinamide adenine dinucleotide [cytosol] + Ubiquinol-8 [cytosol] + 4 H+ [periplasm] -> 5 H+ [cytosol] + Nicotinamide adenine dinucleotide - reduced [cytosol] + Ubiquinone-8 [cytosol]
   Genes: AAFOLC_07640
   Rhea 29107, 29108; MetaNetX MNXR101872

12. NADPH Quinone Reductase (Ubiquinone-8)
   H+ + Nicotinamide adenine dinucleotide phosphate - reduced + Ubiquinone-8 -> Nicotinamide adenine dinucleotide phosphate + Ubiquinol-8  (cytosol)
   Genes: AAFOLC_11595 or AAFOLC_15225
   Rhea 29111, 29112; MetaNetX MNXR101891

13. NAD transhydrogenase, EC 1.6.1.1, 1.6.1.2, 1.6.1.3
   Nicotinamide adenine dinucleotide + Nicotinamide adenine dinucleotide phosphate - reduced -> Nicotinamide adenine dinucleotide - reduced + Nicotinamide adenine dinucleotide phosphate  (cytosol)
   Genes: AAFOLC_00390 and AAFOLC_00400
   Rhea 11692, 11693; KEGG R00112; MetaNetX MNXR101898

14. Polyphosphate kinase
   ATP + Phosphate -> ADP + Diphosphate  (cytosol)
   Genes: AAFOLC_09265 or AAFOLC_17015

15. Polyphosphate kinase
   ATP + Diphosphate -> ADP + Inorganic triphosphate  (cytosol)
   Genes: AAFOLC_09265 or AAFOLC_17015

16. Succinate dehyrdogenase
   Flavin adenine dinucleotide reduced + Ubiquinone-8 -> Flavin adenine dinucleotide oxidized + Ubiquinol-8  (cytosol)
   Genes: AAFOLC_04230 and AAFOLC_04235 and AAFOLC_21840
   MetaNetX MNXR104630

17. Succinate dehydrogenase (irreversible)
   Ubiquinone-8 + Succinate -> Fumarate + Ubiquinol-8  (cytosol)
   Genes: AAFOLC_10150
   Rhea 29187, 29188; MetaNetX MNXR99641

18. NAD(P) transhydrogenase (periplasm), EC 1.6.1.1
   2 H+ [periplasm] + Nicotinamide adenine dinucleotide - reduced [cytosol] + Nicotinamide adenine dinucleotide phosphate [cytosol] -> 2 H+ [cytosol] + Nicotinamide adenine dinucleotide [cytosol] + Nicotinamide adenine dinucleotide phosphate - reduced [cytosol]
   Genes: AAFOLC_00390 and AAFOLC_00400
   MetaNetX MNXR104805

19. Thioredoxin reductase (NADPH), EC 1.6.4.5, 1.8.1.9
   H+ + Nicotinamide adenine dinucleotide phosphate - reduced + Oxidized thioredoxin -> Nicotinamide adenine dinucleotide phosphate + Reduced thioredoxin  (cytosol)
   Genes: AAFOLC_05110 or AAFOLC_10055 or AAFOLC_18240 or (AAFOLC_06860 and AAFOLC_10055) or (AAFOLC_10055 and AAFOLC_18240)
   KEGG R02016; MetaNetX MNXR104766

20. Cytochrome oxidase bd (menaquinol-8: 2 protons) (periplasm)
   2 H+ [cytosol] + Menaquinol 8 [cytosol] + 0.5 O2 [cytosol] -> H2O [cytosol] + 2 H+ [periplasm] + Menaquinone 8 [cytosol]
   Genes: AAFOLC_18265 or (AAFOLC_18250 and AAFOLC_18255) or (AAFOLC_18260 and AAFOLC_18265)
   MetaNetX MNXR97032

21. Glycerol-3-phosphate dehydrogenase (menaquinone-8)
   Glycerol 3-phosphate + Menaquinone 8 -> Dihydroxyacetone phosphate + Menaquinol 8  (cytosol)
   Genes: AAFOLC_08110
   Rhea 29223, 29224; MetaNetX MNXR99881

22. Nitrate reductase (Menaquinol-8)
   2 H+ [cytosol] + Menaquinol 8 [cytosol] + Nitrate [cytosol] -> H2O [cytosol] + 2 H+ [extracellular space] + Menaquinone 8 [cytosol] + Nitrite [cytosol]
   Genes: AAFOLC_11245
   Rhea 29139, 29140; MetaNetX MNXR101988

23. Hydrogenase (menaquinone8: 2 protons) (periplasm)
   Hydrogen [cytosol] + 2 H+ [cytosol] + Menaquinone 8 [cytosol] -> 2 H+ [periplasm] + Menaquinol 8 [cytosol]
   Genes: (AAFOLC_02505 and AAFOLC_02510) or (AAFOLC_02505 and AAFOLC_02515)
   Rhea 29051, 29052; MetaNetX MNXR100754

24. Quinol monooxygenase (menaquinol 8)
   Menaquinol 8 + 2 O2 -> 2 H+ + Menaquinone 8 + 2 Superoxide anion  (cytosol)
   Rhea 29183, 29184; MetaNetX MNXR103393

25. L-Lactate dehydrogenase (menaquinone), EC 1.1.2.3
   L-Lactate + Menaquinone 8 -> Menaquinol 8 + Pyruvate  (cytosol)
   Genes: AAFOLC_07235 or (AAFOLC_04070 and AAFOLC_04075)
   MetaNetX MNXR101275

26. NADH dehydrogenase (menaquinone-8 & 0 protons)
   H+ + Menaquinone 8 + Nicotinamide adenine dinucleotide - reduced -> Menaquinol 8 + Nicotinamide adenine dinucleotide  (cytosol)
   Genes: AAFOLC_07640 or AAFOLC_14695
   Rhea 29243, 29244; MetaNetX MNXR101863

27. Nitrite Reductase (NADH), EC 1.7.1.15, 1.7.1.4
   5 H+ + 3 Nicotinamide adenine dinucleotide - reduced + Nitrite -> 2 H2O + 3 Nicotinamide adenine dinucleotide + Ammonium  (cytosol)
   Genes: AAFOLC_11235
   Rhea 24628, 24629; KEGG R00787; MetaNetX MNXR102062

28. Hydrogenase (Demethylmenaquinone-8: 2 protons) (periplasm), EC 1.18.99.1
   2-Demethylmenaquinone 8 [cytosol] + Hydrogen [cytosol] + 2 H+ [cytosol] -> 2-Demethylmenaquinol 8 [cytosol] + 2 H+ [periplasm]
   Genes: (AAFOLC_02505 and AAFOLC_02510) or (AAFOLC_02505 and AAFOLC_02515)
   MetaNetX MNXR100755

29. Tetrathionate Dehydrogenase Demethylmenaquinol 8 periplasm
   2-Demethylmenaquinol 8 [cytosol] + Tetrathionate [periplasm] -> 2-Demethylmenaquinone 8 [cytosol] + 2 H+ [periplasm] + 2 Thiosulfate [periplasm]
   MetaNetX MNXR104780

30. NADH dehydrogenase (demethylmenaquinone-8 & 0 protons)
   2-Demethylmenaquinone 8 + H+ + Nicotinamide adenine dinucleotide - reduced -> 2-Demethylmenaquinol 8 + Nicotinamide adenine dinucleotide  (cytosol)
   Genes: AAFOLC_07640 or AAFOLC_14695
   Rhea 30507, 30508; MetaNetX MNXR101876

Genes: AAFOLC_15465, AAFOLC_10105, AAFOLC_18260, AAFOLC_18265, AAFOLC_18250, AAFOLC_18255, AAFOLC_18270, AAFOLC_21240, AAFOLC_21250, AAFOLC_21255, AAFOLC_08110, AAFOLC_09955, AAFOLC_02505, AAFOLC_02510, AAFOLC_02515, AAFOLC_20160, AAFOLC_04110, AAFOLC_04115, AAFOLC_04120, AAFOLC_07235, AAFOLC_04070, AAFOLC_04075, AAFOLC_07640, AAFOLC_14695, AAFOLC_11595, AAFOLC_15225, AAFOLC_00390, AAFOLC_00400, AAFOLC_11245, AAFOLC_11235, AAFOLC_09265, AAFOLC_17015, AAFOLC_04230, AAFOLC_04235, AAFOLC_21840, AAFOLC_10150, AAFOLC_05110, AAFOLC_10055, AAFOLC_18240, AAFOLC_06860